One subsystem of 1338 (emmaatlls/git_repository_emma), a genome-scale metabolic model of an organism or community that the file does not name: 12 reactions and 9 genes.
The model file names no subsystems; reactions are grouped by the subsystem or pathway that their identifiers have in BiGG, VMH, KEGG or MetaCyc, so a group may be only a fragment of its pathway.

reaction | equation | compartment | EC | gene rule | PMID
Arginase | L-Arginine + H2O => L Ornithine + Urea | cytosol | 3.5.3.1 | JHFHOD_04682 | -
Ornithine transacetylase | N2-Acetyl-L-ornithine + L-Glutamate <=> N-Acetyl-L-glutamate + L Ornithine | cytosol | 2.3.1.35 | - | -
Gamma glutamyltransferase | Reduced glutathione + H2O <=> Cys Gly + L-Glutamate | extracellular space | 3.4.19.13 | JHFHOD_02466 | -
3 hydroxyisobutyrate dehydrogenase | 3-Hydroxy-2-methylpropanoate + NAD+ => 2-Methyl-3-oxopropanoate + H+ + NADH | cytosol | - | JHFHOD_03341 | -
Imidazole glycerol 3 phosphate synthase | L-Glutamine + 5-[(5-phospho-1-deoxyribulos-1-ylamino)methylideneamino]-1-(5-phosphoribosyl)imidazole-4-carboxamide => 5-Amino-1-(5-Phospho-D-ribosyl)imidazole-4-carboxamide + D-erythro-1-(Imidazol-4-yl)glycerol 3-phosphate + L-Glutamate + H+ | cytosol | 2.4.2.-, 4.1.3.- | JHFHOD_01923 | -
Imidazolonepropionase | 4-Imidazolone-5-propanoate + H2O => N-Formimidoyl-L-glutamate | cytosol | 3.5.2.7 | JHFHOD_01755 | -
Formimidoylglutamase | N-Formimidoyl-L-glutamate + H2O => Formamide + L-Glutamate | cytosol | 3.5.3.8 | JHFHOD_02997 | -
L methionine R oxide reductase  trdrd | L methionine R oxide + Reduced thioredoxin => H2O + L-Methionine + Oxidized thioredoxin | cytosol | - | - | -
L methionine S oxide reductase  H2O2 | Hydrogen peroxide + L-Methionine => H2O + L Methionine S oxide | cytosol | - | JHFHOD_04859 | -
L methionine S oxide reductase  trdrd | L Methionine S oxide + Reduced thioredoxin => H2O + L-Methionine + Oxidized thioredoxin | cytosol | 1.8.4.13, 1.8.4.14 | JHFHOD_04859 | -
Methylmalonate semialdehyde dehydrogenase  acylating | CoA + S Methylmalonate semialdehyde + NAD+ => CO2 + NADH + Propanoyl-CoA | cytosol | - | JHFHOD_01024 | -
Tryptophanase  L cysteine | L-Cysteine + H2O => Hydrogen sulfide + Ammonium + Pyruvate | cytosol | 4.4.1.1, 4.4.1.28, 4.4.1.8 | JHFHOD_05828 | -

Genes: JHFHOD_04682, JHFHOD_02997, JHFHOD_02466, JHFHOD_03341, JHFHOD_01923, JHFHOD_01755, JHFHOD_04859, JHFHOD_01024, JHFHOD_05828

Subsystem: Amino acids and related molecules